iCBI665_v2 (TrinhLab/ctherm-gem): Glycine and Serine Metabolism
Organism: an organism or community that the file does not name
4 reactions and 5 genes.
The model file names no subsystems; reactions are grouped by the subsystem or pathway that their identifiers have in BiGG, VMH, KEGG or MetaCyc, so a group may be only a fragment of its pathway.

reaction | equation | compartment | EC | gene rule | PMID
GLYAT_c0: Acetyl CoA glycine C acetyltransferase | Acetyl-CoA + Glycine <-> CoA + L-2-Amino-acetoacetate | cytosol_0 | 2.3.1.29, 2.3.1.37 | CLO1313_RS11210_CDS_1 | -
GHMT2r_c0: 5 10 Methylenetetrahydrofolate glycine hydroxymethyltransferase | H2O + Glycine + 5-10-Methylenetetrahydrofolate <-> L-Serine + Tetrahydrofolate | cytosol_0 | 2.1.2.1 | CLO1313_RS05865_CDS_1 | -
HSDxi_c0: L Homoserine NAD plus oxidoreductase | NADH + H+ + L-Aspartate4-semialdehyde -> NAD + L-Homoserine | cytosol_0 | 1.1.1.3 | CLO1313_RS09815_CDS_1 or CLO1313_RS04475_CDS_1 | -
GLYCK2_c0: ATP R glycerate 2 phosphotransferase | ATP + Glycerate -> ADP + H+ + 2-Phospho-D-glycerate | cytosol_0 | 2.7.1.165, 2.7.1.31 | CLO1313_RS11965_CDS_1 | -

Genes: CLO1313_RS11210_CDS_1, CLO1313_RS05865_CDS_1, CLO1313_RS09815_CDS_1, CLO1313_RS04475_CDS_1, CLO1313_RS11965_CDS_1